One subsystem of phaeogem Ectocarpus sp2 MALE, a genome-scale metabolic model of Ectocarpus: 5 reactions and 27 genes.

reaction | equation | compartment | EC | gene rule | PMID
nucleoside diphosphate kinase | ATP + GDP => ADP + GTP | cytosol | - | (Ecto_sp2_M_contig2869_7808_1) or (Ecto_sp2_M_contig2928_7945_1) or (Ecto_sp2_M_contig2571_7155_1) or (Ecto_sp2_M_contig1754_4554_1) or (Ecto_sp2_M_contig9969_16819_1) or (Ecto_sp2_M_contig7931_14932_1) or (Ecto_sp2_M_contig3102_8329_1) or (Ecto_sp2_M_contig126_1892_1) or (Ecto_sp2_M_contig12022_1541_1) or (Ecto_sp2_M_contig4720_10979_1) or (Ecto_sp2_M_contig2835_7738_1) or (Ecto_sp2_M_contig9458_16367_1) or (Ecto_sp2_M_contig981_16691_1) or (Ecto_sp2_M_contig11440_1113_1) or (Ecto_sp2_M_contig12022_1541_1 and Ecto_sp2_M_contig6597_13528_1) or (Ecto_sp2_M_contig2928_7945_1 and Ecto_sp2_M_contig9969_16819_1) or (Ecto_sp2_M_contig9458_16367_1 and Ecto_sp2_M_contig30803_8283_1 and Ecto_sp2_M_contig11440_1113_1) or (Ecto_sp2_M_contig8493_15494_1) or (Ecto_sp2_M_contig5929_12681_1) or (Ecto_sp2_M_contig6597_13528_1) or (Ecto_sp2_M_contig30803_8283_1) or (Ecto_sp2_M_contig5293_11816_1) or (Ecto_sp2_M_contig8985_15952_1) or (Ecto_sp2_M_contig411_10101_1) | -
GDP diphosphokinase | ATP + GDP => AMP + ppGpp + H+ | cytosol | - | (Ecto_sp2_M_contig379_9566_1) or (Ecto_sp2_M_contig7438_14452_1) or (Ecto_sp2_M_contig14130_2900_1) or (Ecto_sp2_M_contig281_7679_1) or (Ecto_sp2_M_contig7438_14452_1 and Ecto_sp2_M_contig379_9566_1) or (Ecto_sp2_M_contig829_15281_1) | -
guanosine-3',5'-bis(diphosphate) 3'-diphosphatase | ppGpp + H2O => diphosphate + GDP | cytosol | - | (Ecto_sp2_M_contig379_9566_1) or (Ecto_sp2_M_contig7438_14452_1) or (Ecto_sp2_M_contig281_7679_1) or (Ecto_sp2_M_contig14130_2900_1) or (Ecto_sp2_M_contig535_11902_1) | -
ATP:GTP 3'-pyrophosphotransferase | ATP + GTP => pppGpp + AMP + H+ | cytosol | - | (Ecto_sp2_M_contig379_9566_1) or (Ecto_sp2_M_contig829_15281_1) or (Ecto_sp2_M_contig7438_14452_1) or (Ecto_sp2_M_contig281_7679_1) or (Ecto_sp2_M_contig14130_2900_1) or (Ecto_sp2_M_contig7438_14452_1 and Ecto_sp2_M_contig379_9566_1) | -
guanosine-3',5'-bis(diphosphate) 3'-diphosphatase | pppGpp + H2O => GTP + diphosphate | cytosol | - | (Ecto_sp2_M_contig535_11902_1) or (Ecto_sp2_M_contig14130_2900_1) or (Ecto_sp2_M_contig7438_14452_1) or (Ecto_sp2_M_contig281_7679_1) or (Ecto_sp2_M_contig379_9566_1) | -

Genes: Ecto_sp2_M_contig2869_7808_1, Ecto_sp2_M_contig2928_7945_1, Ecto_sp2_M_contig2571_7155_1, Ecto_sp2_M_contig1754_4554_1, Ecto_sp2_M_contig9969_16819_1, Ecto_sp2_M_contig7931_14932_1, Ecto_sp2_M_contig3102_8329_1, Ecto_sp2_M_contig126_1892_1, Ecto_sp2_M_contig12022_1541_1, Ecto_sp2_M_contig4720_10979_1, Ecto_sp2_M_contig2835_7738_1, Ecto_sp2_M_contig9458_16367_1, Ecto_sp2_M_contig981_16691_1, Ecto_sp2_M_contig11440_1113_1, Ecto_sp2_M_contig6597_13528_1, Ecto_sp2_M_contig30803_8283_1, Ecto_sp2_M_contig8493_15494_1, Ecto_sp2_M_contig5929_12681_1, Ecto_sp2_M_contig5293_11816_1, Ecto_sp2_M_contig8985_15952_1, Ecto_sp2_M_contig411_10101_1, Ecto_sp2_M_contig379_9566_1, Ecto_sp2_M_contig7438_14452_1, Ecto_sp2_M_contig14130_2900_1, Ecto_sp2_M_contig281_7679_1, Ecto_sp2_M_contig829_15281_1, Ecto_sp2_M_contig535_11902_1

Subsystem: ppGpp biosynthesis